Arnold2014_fum2_Cntl_Loopless_Rmax (HAHerrmann/FluxSamplingCol0Fum2): pyruvate decarboxylation
Organism: Arabidopsis thaliana
3 reactions and 7 genes.

reaction | equation | compartment | EC | gene rule | PMID
PyrDH1_m: Pyr dehydrogenase | ThPP, Thiamine pyrophosphate + H+, proton + Pyruvate -> CO2, carbon dioxide + 2-(alpha-Hydroxyethyl)thiamine diphosphate | mitochondrion | 2.2.1.6, 1.2.4.1 | 2*(E1 ALPHA) and 2*(MAB1) | -
PyrDH2_m: Pyr dehydrogenase | 2-(alpha-Hydroxyethyl)thiamine diphosphate + Lipoamide -> Acetyldihydrolipoamide + ThPP, Thiamine pyrophosphate | mitochondrion | 1.2.4.1 | 2*(E1 ALPHA) and 2*(MAB1) | -
DHLAcT_m: DHL acetyltransferase | CoA + Acetyldihydrolipoamide -> Acetyl-Coenzyme A + Dihydrolipoamide | mitochondrion | 2.3.1.12 | 3*(LTA3 or AT3G13930 or AT1G54220) | -